Alanine, aspartate and glutamate metabolism in an organism or community that the file does not name
Subsystem of input (galaxyproject/tools-iuc), a genome-scale metabolic model of an organism or community that the file does not name. It holds 3 reactions.
The model file names no subsystems; reactions are grouped by the subsystem or pathway that their identifiers have in BiGG, VMH, KEGG or MetaCyc, so a group may be only a fragment of its pathway.

reaction | equation | compartment | EC | gene rule | PMID
rxn00342_c0: L-Asparagine amidohydrolase | H2O + L-Asparagine → L-Aspartate + NH3 | cytosol | 3.5.1.1, 3.5.1.38 | - | -
rxn00503_c0: (S)-1-pyrroline-5-carboxylate:NAD+ oxidoreductase | NAD + 2 H2O + 1-Pyrroline-5-carboxylate → NADH + H+ + L-Glutamate | cytosol | 1.5.1.12 | - | -
rxn00182_c0: L-Glutamate:NAD+ oxidoreductase (deaminating) | NAD + H2O + L-Glutamate ⇌ NADH + H+ + NH3 + 2-Oxoglutarate | cytosol | 1.4.1.2, 1.4.1.3, 1.4.1.4 | - | -